One subsystem of Pantoea.dispersa_21_model (LanCong07/maize), a genome-scale metabolic model of Pantoea dispersa: 31 reactions and 6 genes.
The model file names no subsystems; reactions are grouped by the subsystem or pathway that their identifiers have in BiGG, VMH, KEGG or MetaCyc, so a group may be only a fragment of its pathway.

1. P-aminobenzoyl-glutamate hydrolase
   4-aminobenzoyl-glutamate + H2O ⇌ 4-Aminobenzoate + L-Glutamate  (cytosol)

2. O-Phospho-4-hydroxy-L-threonine:2-oxoglutarate aminotransferase, EC 2.6.1.52
   L-Glutamate + 2-Oxo-3-hydroxy-4-phosphobutanoate ⇌ 2-Oxoglutarate + O-Phospho-4-hydroxy-L-threonine  (cytosol)

3. Pyridoxine 5'-phosphate synthase
   1-deoxy-D-xylulose 5-phosphate + Nicotinamide adenine dinucleotide + O-Phospho-4-hydroxy-L-threonine → CO2 + 2 H2O + H+ + Nicotinamide adenine dinucleotide - reduced + Pyridoxine 5'-phosphate + Phosphate  (cytosol)
   Genes: bin2_fa_92

4. Pyridoxine 5-phosphate phosphatase, EC 3.1.3.74
   H2O + Pyridoxine 5'-phosphate → Phosphate + Pyridoxine  (cytosol)

5. Pyridoxal 5-phosphate synthase, EC 4.3.3.6
   Glyceraldehyde 3-phosphate + L-Glutamine + D-Ribulose 5-phosphate ⇌ L-Glutamate + 3 H2O + H+ + Phosphate + Pyridoxal 5'-phosphate  (cytosol)

6. 4-amino-2-methyl-5-phosphomethylpyrimidine synthetase
   5-amino-1-(5-phospho-D-ribosyl)imidazole + H2O + Nicotinamide adenine dinucleotide → 4-Amino-2-methyl-5-phosphomethylpyrimidine + 2 Formate + 3 H+ + Nicotinamide adenine dinucleotide - reduced  (cytosol)

7. Phosphomethylpyrimidine kinase, EC 2.7.4.7
   4-Amino-2-methyl-5-phosphomethylpyrimidine + ATP → 2-Methyl-4-amino-5-hydroxymethylpyrimidine diphosphate + ADP  (cytosol)

8. Thiamine-phosphate diphosphorylase, EC 2.5.1.3
   2-Methyl-4-amino-5-hydroxymethylpyrimidine diphosphate + 4-Methyl-5-(2-phosphoethyl)-thiazole + H+ → Diphosphate + Thiamin monophosphate  (cytosol)

9. Thiamine-phosphate kinase, EC 2.7.4.16
   ATP + Thiamin monophosphate → ADP + Thiamine diphosphate  (cytosol)

10. 2 3 dihydroxybenzoylserine hydrolase
   2,3-dihydroxybenzoylserine + H2O → 2,3-Dihydroxybenzoate + L-Serine  (cytosol)

11. 2,3-dihydroxybenzoate adenylate synthase, EC 2.7.7.58
   2,3-Dihydroxybenzoate + ATP + H+ → (2,3-Dihydroxybenzoyl)adenylate + Diphosphate  (cytosol)

12. Enterochelin synthase
   3 (2,3-Dihydroxybenzoyl)adenylate + 3 L-seryl-AMP → 6 AMP + Enterochelin + 10 H+  (cytosol)

13. (L-seryl)adenylate synthase
   ATP + H+ + L-Serine ⇌ Diphosphate + L-seryl-AMP  (cytosol)
   Genes: bin2_fa_42

14. 1-deoxy-D-xylulose 5-phosphate synthase, EC 2.2.1.7
   Glyceraldehyde 3-phosphate + H+ + Pyruvate → CO2 + 1-deoxy-D-xylulose 5-phosphate  (cytosol)

15. Thiazole phosphate synthesis
   ATP + L-Cysteine + 1-deoxy-D-xylulose 5-phosphate + L-Tyrosine → 4-Hydroxy-benzyl alcohol + 4-Methyl-5-(2-phosphoethyl)-thiazole + L-Alanine + AMP + CO2 + H2O + H+ + Diphosphate  (cytosol)

16. FMN reductase, EC 1.5.1.-, 1.5.1.38, 1.5.1.39
   FMN C17H19N4O9P + H+ + Nicotinamide adenine dinucleotide phosphate - reduced → Reduced FMN + Nicotinamide adenine dinucleotide phosphate  (cytosol)

17. MNXR18583
   Reduced FMN + Nicotinamide adenine dinucleotide - reduced + O2 ⇌ H+ + Barbiturate + 5,6-Dimethylbenzimidazole + D-Erythrose 4-phosphate + H2O + Nicotinamide adenine dinucleotide  (cytosol)

18. Erythrose 4-phosphate dehydrogenase, EC 1.2.1.72
   D-Erythrose 4-phosphate + H2O + Nicotinamide adenine dinucleotide ⇌ 4-Phospho-D-erythronate + 2 H+ + Nicotinamide adenine dinucleotide - reduced  (cytosol)
   Genes: bin2_fa_130

19. Erythronate 4-phosphate (4per) dehydrogenase, EC 1.1.1.290
   4-Phospho-D-erythronate + Nicotinamide adenine dinucleotide ⇌ H+ + Nicotinamide adenine dinucleotide - reduced + 2-Oxo-3-hydroxy-4-phosphobutanoate  (cytosol)

20. GDP diphosphokinase, EC 2.7.6.5
   ATP + GDP → AMP + H+ + Guanosine 3',5'-bis(diphosphate)  (cytosol)
   Genes: bin2_fa_90

21. Guanosine-3',5'-bis(diphosphate) 3'-diphosphatase, EC 3.1.7.2
   H2O + Guanosine 3',5'-bis(diphosphate) → GDP + Diphosphate  (cytosol)
   Genes: bin2_fa_90

22. Guanosine 3'-diphosphate 5'-triphosphate 3'-diphosphatase, EC 3.1.7.2
   Guanosine 3'-diphosphate 5'-triphosphate + H2O → GTP + Diphosphate  (cytosol)
   Genes: bin2_fa_90

23. Glutathione oxidoreductase, EC 1.8.1.7
   Oxidized glutathione + H+ + Nicotinamide adenine dinucleotide phosphate - reduced ⇌ 2 Reduced glutathione + Nicotinamide adenine dinucleotide phosphate  (cytosol)
   Genes: bin2_fa_25

24. Guanosine-5'-triphosphate,3'-diphosphate diphosphatase, EC 3.6.1.11, 3.6.1.40
   Guanosine 3'-diphosphate 5'-triphosphate + H2O → H+ + Phosphate + Guanosine 3',5'-bis(diphosphate)  (cytosol)
   Genes: bin2_fa_60

25. Isopentenyl-diphosphate D-isomerase, EC 5.3.3.2
   Isopentenyl diphosphate ⇌ Dimethylallyl diphosphate  (cytosol)

26. Dimethylallyltranstransferase, EC 2.5.1.1
   Dimethylallyl diphosphate + Isopentenyl diphosphate → Geranyl diphosphate + Diphosphate  (cytosol)

27. Geranyltranstransferase, EC 2.5.1.10
   Geranyl diphosphate + Isopentenyl diphosphate → Farnesyl diphosphate + Diphosphate  (cytosol)

28. Octaprenyl pyrophosphate synthase, EC 2.5.1.90
   Farnesyl diphosphate + 5 Isopentenyl diphosphate → All-trans-Octaprenyl diphosphate + 5 Diphosphate  (cytosol)

29. 1,4-dihydroxy-2-naphthoate octaprenyltransferase
   1,4-Dihydroxy-2-naphthoate + All-trans-Octaprenyl diphosphate → 2-Demethylmenaquinone 8 + CO2 + H+ + Diphosphate  (cytosol)

30. Nicotinamide-nucleotide adenylyltransferase, EC 2.7.7.1, 2.7.7.18
   ATP + H+ + NMN → Nicotinamide adenine dinucleotide + Diphosphate  (cytosol)

31. Naphthoate synthase, EC 4.1.3.36
   O-Succinylbenzoyl-CoA → Coenzyme A + 1,4-Dihydroxy-2-naphthoate  (cytosol)

Genes: bin2_fa_130, bin2_fa_90, bin2_fa_25, bin2_fa_60, bin2_fa_92, bin2_fa_42

Subsystem: Cofactor and Prosthetic Group Biosynthesis